# beta-Lactam resistance - Massilia sp. YMA4
KEGG pathway masy01501
Organism: Massilia sp. YMA4 (Prokaryotes > Bacteria > Betaproteobacteria > Massilia)
The steps and any description are KEGG's general ones. This genome's genes are matched to them by orthology.
Class: Human Diseases > Drug resistance: antimicrobial

Interactions and regulation (reference wiring, genes placed by orthology)
- ampC inhibits beta-Lactam antibiotics.
- beta-Lactam antibiotics indirectly activates DPH57_13020 [ampG]/DPH57_20705 [ampG]/DPH57_25810 [ampG].
- DPH57_13020 [ampG]/DPH57_20705 [ampG]/DPH57_25810 [ampG] indirectly activates DPH57_05330 [nagZ].

Genes
- DPH57_13020: MFS transporter [K08218]
- DPH57_20705: MFS transporter [K08218]
- DPH57_25810: MFS transporter [K08218]
- DPH57_05330: beta-N-acetylhexosaminidase [K01207; EC 3.2.1.52]
- ampC (DPH57_17520): class [K01467; EC 3.5.2.6]

Modules complete in this genome
- beta-Lactam resistance, Bla system (M00627)
